One subsystem of Roseibacterium-elongatum (paromita98/RECONSTRUCTION-OF-GENOME-SCALE-METABOLIC-MODEL), a genome-scale metabolic model of Roseicyclus elongatus: 3 reactions and 1 gene.

- 2 H+ + 2 Ascorbate radical => L-Ascorbate + Dehydroascorbate in the cytosol. rxn02280 (EC 1.11.1.11), no gene assigned.
- H2O2 + L-Ascorbate => 2 H2O + Dehydroascorbate in the cytosol. L-Ascorbate:hydrogen-peroxide oxidoreductase (EC 1.11.1.11), no gene assigned.
- Oxidized glutathione + L-Ascorbate => 2 GSH + Dehydroascorbate in the cytosol. Glutathione:dehydroascorbate oxidoreductase (EC 1.8.5.1), encoded by NZ_CP004372_1_906013_906990.

Subsystem: ascorbate glutathione cycle